dec_sp_cf (Porthmeus/MeMoMe): (20) Aromatics- Phenylalanine, Tyrosine and Trytophan Biosynthesis
Organism: an organism or community that the file does not name
7 reactions.

reaction | equation | compartment | EC | gene rule | PMID
Phosphoenolpyruvate:D-erythrose-4-phosphate | H2O + Phosphoenolpyruvate + D-Erythrose4-phosphate → Phosphate + DAHP | cytosol | 2.5.1.54, 4.1.2.15 | - | -
2-Dehydro-3-deoxy-D-arabino-heptonate 7-phosphate phosphate-lyase | DAHP → Phosphate + 5-Dehydroquinate | cytosol | 4.2.3.4 | - | -
3-Dehydroquinate hydro-lyase | 5-Dehydroquinate → 3-Dehydroshikimate + H2O | cytosol | 4.2.1.10 | - | -
Shikimate:NADP+ 5-oxidoreductase | NADP + Shikimate ⇌ 3-Dehydroshikimate + NADPH + H+ | cytosol | 1.1.1.25, 1.1.1.282 | - | -
ATP:shikimate 3-phosphotransferase | ATP + Shikimate ⇌ ADP + 3-phosphoshikimate + H+ | cytosol | 2.7.1.71 | - | -
Phosphoenolpyruvate:3-phosphoshikimate | Phosphoenolpyruvate + 3-phosphoshikimate ⇌ Phosphate + 5-O--1-Carboxyvinyl-3-phosphoshikimate | cytosol | 2.5.1.19 | - | -
5-O-(1-Carboxyvinyl)-3-phosphoshikimate phosphate-lyase | 5-O--1-Carboxyvinyl-3-phosphoshikimate → Phosphate + Chorismate | cytosol | 4.2.3.5 | - | -